1659.4 (emmamglass/Bacterial_Pathogens_GENRE_Database): Exchange and demand reactions
Organism: Actinomyces israelii
39 reactions.

Boundary reactions, extracellular, both ways: Mg; Ca2+; Dethiobiotin; Cl-; K+; Squalene 2,3-oxide; Mn2+; Co3+; Na+; FADH2; TPP; Nitrite; mql7; H2O; H+; L-Alanine; L-Arginine; L-Asparagine; L-Aspartate; L-Cysteine; L-Glutamine; L-Glutamate; Glycine; L-Histidine; L-Isoleucine; L-Leucine; L-Lysine; L-Methionine; L-Phenylalanine; L-Proline; L-Serine; L-Threonine; L-Tryptophan; L-Tyrosine; L-Valine; D-Glucose; Co2+; Fe2+.
Boundary reactions, cytosol, leaves the system: Biomass.